One subsystem of AGORA2 Acinetobacter sp OIFC021, a genome-scale metabolic model of Acinetobacter sp OIFC021, version 2.01: 19 reactions and 25 genes.

reaction | equation | compartment | EC | gene rule | PMID
aldehyde dehydrogenase (aminoacetaldehyde, nad[c]) | Aminoacetaldehyde + H2O + NAD+ <=> Glycine + 2 H+ + NADH | cytosol | 1.2.1.3 | ACIN5021_RS18740 or ACIN5021_RS14755 or ACIN5021_RS07700 or ACIN5021_RS20455 or ACIN5021_RS23315 | -
2-Oxogluterate synthase | CO2 + NADH + Succinyl-CoA => 2-Oxoglutarate + CoA + NAD+ | cytosol | 1.2.4.2, 1.8.1.4, 2.3.1.61 | ACIN5021_RS16245 or ACIN5021_RS16255 or ACIN5021_RS16250 | -
alcohol dehydrogenase (glycerol) | D-Glyceraldehyde + H+ + NADH <=> Glycerol + NAD+ | cytosol | 1.1.1.1 | ACIN5021_RS16175 or ACIN5021_RS07685 or ACIN5021_RS06415 or ACIN5021_RS21840 or ACIN5021_RS21505 | -
L-Lactate dehydrogenase, irreversible | 2 Ferricytochrome c + L-lactate => 2 Ferrocytochrome C + 2 H+ + Pyruvate | cytosol | - | ACIN5021_RS13445 | -
D-Lactate Dehydrogenase | D-lactate + NAD+ <=> H+ + NADH + Pyruvate | cytosol | 1.1.1.28 | ACIN5021_RS13450 | -
pyruvate oxidase | H2O + Pyruvate + Ubiquinone-8 => Acetate + CO2 + Ubiquinol-8 | cytosol | 1.2.2.2 | ACIN5021_RS17830 | -
acetate kinase | Acetate + ATP <=> Acetyl phosphate + ADP | cytosol | 2.7.2.1 | ACIN5021_RS20280 | -
phosphotransacetylase | Acetyl-CoA + phosphate <=> Acetyl phosphate + CoA | cytosol | 2.3.1.8 | ACIN5021_RS20285 | -
pyruvate decarboxylase | H+ + Pyruvate => Acetaldehyde + CO2 | cytosol | 4.1.1.1 | ACIN5021_RS18750 | -
acetaldehyde dehydrogenase (acetylating) | Acetaldehyde + CoA + NAD+ <=> Acetyl-CoA + H+ + NADH | cytosol | 1.2.1.10 | - | -
Acetyl-CoA:carbon-dioxide ligase (ADP-forming) | Acetyl-CoA + Carboxybiotin-carboxyl-carrier protein => Holocarboxylase (biotin covalent bound to Lys residue of apoC) + Malonyl-CoA | cytosol | 6.4.1.2 | ACIN5021_RS15420 and ACIN5021_RS23970 | -
L-Lactate dehydrogenase (ubiquinone) | L-lactate + Ubiquinone-8 => Pyruvate + Ubiquinol-8 | cytosol | 1.1.2.3 | ACIN5021_RS13445 | -
L-Lactate dehydrogenase (menaquinone) | L-lactate + Menaquinone 8 => Menaquinol 8 + Pyruvate | cytosol | 1.1.2.3 | ACIN5021_RS13445 | -
Malic Enzyme (NADP) | L-malate + NADP+ => CO2 + NADPH + Pyruvate | cytosol | 1.1.1.40 | ACIN5021_RS19115 | -
phosphoenolpyruvate carboxylase, reversible | H+ + Oxaloacetate + phosphate <=> CO2 + H2O + Phosphoenolpyruvate | cytosol | 4.1.1.31 | ACIN5021_RS21770 | -
D-Lactate dehydrogenase irreversible | 2 Ferricytochrome c + D-lactate => 2 Ferrocytochrome C + 2 H+ + Pyruvate | cytosol | 1.1.2.4, 1.1.2.5 | ACIN5021_RS13450 | -
Hydroxyacylglutathione Hydrolase | H2O + (R)-S-lactoylglutathionate(1-) => Reduced glutathione + H+ + D-lactate | cytosol | 3.1.2.6 | ACIN5021_RS08715 | -
Lactoylglutathione Lyase | Reduced glutathione + methylglyoxal => (R)-S-lactoylglutathionate(1-) | cytosol | 4.4.1.5 | ACIN5021_RS18865 | -
D-lactate dehydrogenase | D-lactate + Ubiquinone-8 => Pyruvate + Ubiquinol-8 | cytosol | 1.1.2.4 | ACIN5021_RS13450 | -

Genes: ACIN5021_RS18740, ACIN5021_RS14755, ACIN5021_RS07700, ACIN5021_RS20455, ACIN5021_RS23315, ACIN5021_RS15420, ACIN5021_RS23970, ACIN5021_RS20280, ACIN5021_RS16245, ACIN5021_RS16255, ACIN5021_RS16250, ACIN5021_RS16175, ACIN5021_RS07685, ACIN5021_RS06415, ACIN5021_RS21840, ACIN5021_RS21505, ACIN5021_RS13450, ACIN5021_RS08715, ACIN5021_RS18865, ACIN5021_RS13445, ACIN5021_RS19115, ACIN5021_RS17830, ACIN5021_RS21770, ACIN5021_RS20285, ACIN5021_RS18750

Subsystem: Pyruvate metabolism